blankName (emilpaulitz/PCM): Glutathione metabolism
Organism: Synechocystis sp. PCC 6803
4 reactions and 7 genes.

1. beta-D-Glucose-6-phosphate NADP+ 1-oxoreductase, EC 1.1.1.49
   beta-D-Glucose 6-phosphate + NADP+ → D-Glucono-1,5-lactone 6-phosphate + H+ + NADPH  (cytosol)
   Genes: slr1843

2. glutathione peridoxase, EC 1.11.1.9
   2 Glutathione + Hydrogen peroxide → Glutathione disulfide + 2 H2O  (cytosol)
   Genes: slr1171 or slr1992

3. glutathione hydralase (periplasmic), EC 2.3.2.2
   Glutathione + H2O → Cys-Gly + L-Glutamate  (cytosol)
   Genes: slr1269

4. thioredoxin reductase (NADPH)
   2 Glutathione + NADP+ → Glutathione disulfide + H+ + NADPH  (cytosol)
   Genes: slr0600 and slr1562 and ssr2061